Pseudomonas_E_sp_S8_bc07_testmultiplegenomes (TheMEMOLab/SalmonMicrobialGenomeAtlas_SMGA): Starch and sucrose metabolism
Organism: an organism or community that the file does not name
7 reactions and 8 genes.
The model file names no subsystems; reactions are grouped by the subsystem or pathway that their identifiers have in BiGG, VMH, KEGG or MetaCyc, so a group may be only a fragment of its pathway.

- H2O + Cellobiose -> 2 D-Glucose in the cytosol. cellobiose glucohydrolase (EC 3.2.1.21, 3.2.1.74), encoded by Pseudomonas_E_sp._S8_bc07__testmultiplegenomes.RAST.CDS.3001 or Pseudomonas_E_sp._S8_bc07__testmultiplegenomes.RAST.CDS.3000.
- Phosphate + Maltose <-> D-Glucose + Beta D Glucose 1 phosphate in the cytosol. Maltose phosphate 1 beta D glucosyltransferase (EC 2.4.1.8), encoded by Pseudomonas_E_sp._S8_bc07__testmultiplegenomes.RAST.CDS.4082.
- Maltose + Maltotriose <-> D-Glucose + Maltotetraose in the cytosol. Amylomaltase maltotriose (EC 2.4.1.25, 2.4.1.8, 3.2.1.20), encoded by Pseudomonas_E_sp._S8_bc07__testmultiplegenomes.RAST.CDS.1365 or Pseudomonas_E_sp._S8_bc07__testmultiplegenomes.RAST.CDS.1366.
- Maltose + Maltotetraose <-> D-Glucose + Maltopentaose in the cytosol. Amylomaltase maltotetraose (EC 2.4.1.25, 2.4.1.8, 3.2.1.20), encoded by Pseudomonas_E_sp._S8_bc07__testmultiplegenomes.RAST.CDS.1366 or Pseudomonas_E_sp._S8_bc07__testmultiplegenomes.RAST.CDS.1365.
- Maltose + Maltopentaose <-> D-Glucose + Maltohexaose in the cytosol. Amylomaltase maltopentaose (EC 2.4.1.25, 2.4.1.8, 3.2.1.20), encoded by Pseudomonas_E_sp._S8_bc07__testmultiplegenomes.RAST.CDS.1365 or Pseudomonas_E_sp._S8_bc07__testmultiplegenomes.RAST.CDS.1366.
- D-Glucose 1-phosphate + CTP -> Diphosphate + CDP-glucose in the cytosol. CTP alpha D glucose 1 phosphate cytidylyltransferase (EC 2.7.7.33), encoded by Pseudomonas_E_sp._S8_bc07__testmultiplegenomes.RAST.CDS.2734.
- Maltose <-> Trehalose in the cytosol. Maltose alpha D glucosylmutase (EC 5.4.99.16), encoded by Pseudomonas_E_sp._S8_bc07__testmultiplegenomes.RAST.CDS.1384 or Pseudomonas_E_sp._S8_bc07__testmultiplegenomes.RAST.CDS.1383.

Genes: Pseudomonas_E_sp._S8_bc07__testmultiplegenomes.RAST.CDS.3001, Pseudomonas_E_sp._S8_bc07__testmultiplegenomes.RAST.CDS.3000, Pseudomonas_E_sp._S8_bc07__testmultiplegenomes.RAST.CDS.2734, Pseudomonas_E_sp._S8_bc07__testmultiplegenomes.RAST.CDS.4082, Pseudomonas_E_sp._S8_bc07__testmultiplegenomes.RAST.CDS.1384, Pseudomonas_E_sp._S8_bc07__testmultiplegenomes.RAST.CDS.1383, Pseudomonas_E_sp._S8_bc07__testmultiplegenomes.RAST.CDS.1365, Pseudomonas_E_sp._S8_bc07__testmultiplegenomes.RAST.CDS.1366